Reactions with no subsystem in an organism or community that the file does not name
Subsystem of Cysteine and methionine metabolism (AlexandruMihai18/Cellular-Signaling-Benchmark), a genome-scale metabolic model of an organism or community that the file does not name. It holds 17 reactions.

1. rn:R10992 (rnR10992)
   2-Oxobutyrate <-> (S)-2-Aminobutanoate  (cysteine and methionine metabolism)

2. rn:R10993 (rnR10993)
   (S)-2-Aminobutanoate -> C21015  (cysteine and methionine metabolism)

3. rn:R10994 (rnR10994)
   C21015 -> C21016  (cysteine and methionine metabolism)

4. rn:R10991 (rnR10991)
   2-Oxobutyrate <-> (S)-2-Aminobutanoate  (cysteine and methionine metabolism)

5. rn:R08940 (rnR08940)
   S-Adenosyl-L-methionine -> N-Acyl-L-homoserine lactone + 5-Methylthioadenosine  (cysteine and methionine metabolism)

6. rn:R12342 (rnR12342)
   L-Serine -> phosphoserine  (cysteine and methionine metabolism)

7. rn:R12092 (rnR12092)
   phosphoserine -> L-Selenocysteine  (cysteine and methionine metabolism)

8. rn:R12505 (rnR12505)
   L-Aspartate4-semialdehyde -> Homocysteine  (cysteine and methionine metabolism)

9. rn:R11063 (rnR11063)
   Homocysteine -> L-Methionine  (cysteine and methionine metabolism)

10. rn:R12507 (rnR12507)
   4-methylthio 2-oxobutyrate <-> L-Methionine  (cysteine and methionine metabolism)

11. rn:R12055 (rnR12055)
   L-Methionine -> 4-methylthio 2-oxobutyrate  (cysteine and methionine metabolism)

12. rn:R12588 (rnR12588)
   Homocysteine -> S-Inosyl-L-homocysteine  (cysteine and methionine metabolism)

13. rn:R00193 (rnR00193)
   S-Inosyl-L-homocysteine -> S-Adenosyl-homocysteine  (cysteine and methionine metabolism)

14. rn:R12718 (rnR12718)
   methylthioribulose-1-phosphate -> C22359  (cysteine and methionine metabolism)

15. rn:R12946 (rnR12946)
   C22359 -> 1-deoxy-D-xylulose5-phosphate  (cysteine and methionine metabolism)

16. rn:R12751 (rnR12751)
   C22359 -> MTTL  (cysteine and methionine metabolism)

17. rn:R13363 (rnR13363)
   O-Phospho-L-homoserine -> (2R)-2-azaniumyl-4-{[(2R)-2-azaniumyl-2-carboxylatoethyl]sulfanyl}butanoate  (cysteine and methionine metabolism)